One subsystem of AGORA2 Escherichia coli KTE153, a genome-scale metabolic model of Escherichia coli KTE153, version 2.01: 5 reactions and 7 genes.

- D-arabino-6-Phospho-hex-3-ulose <=> D-Fructose 6-phosphate in the cytosol. 6-phospho-3-hexuloisomerase (EC 5.3.1.27), encoded by WP_000339041.1 or (WP_001149592.1 or WKA_RS05075).
- alpha,beta-Dihydroxyethyl-ThDP + formaldehyde <=> glycerone + proton + Thiamine diphosphate in the cytosol. alpha,beta-Dihydroxyethyl-TPP:formaldehyde glycolaldehydetransferase, encoded by WP_000006816.1.
- formaldehyde + D-xylulose 5-phosphate(2-) <=> glycerone + Glyceraldehyde 3-phosphate in the cytosol. D-Xylulose-5-phosphate:formaldehyde glycolaldehydetransferase, encoded by WP_000006816.1.
- hydroxymethylglutathione + Nicotinamide adenine dinucleotide <=> S-formylglutathionate(1-) + proton + Nicotinamide adenine dinucleotide - reduced in the cytosol. formaldehyde dehydrogenase (EC 1.1.1, 1.1.1.284), encoded by WKA_RS00295 or WKA_RS20710 or WP_000842109.1.
- S-(hydroxymethyl)glutathione(1-) + Nicotinamide adenine dinucleotide phosphate <=> S-formylglutathionate(1-) + proton + Nicotinamide adenine dinucleotide phosphate - reduced in the cytosol. S-(hydroxymethyl)glutathione:NADP+ oxidoreductase (EC 1.1.1.284), encoded by WKA_RS20710 or WP_000842109.1 or WKA_RS00295.

Genes: WP_000339041.1, WP_001149592.1, WKA_RS05075, WP_000006816.1, WKA_RS00295, WKA_RS20710, WP_000842109.1

Subsystem: Methane metabolism